Pentose phosphate pathway in Lactiplantibacillus plantarum
Subsystem of Lactobacillus plantarum strain P76 (Tjmoutinho/Lactobacillus), a genome-scale metabolic model of Lactiplantibacillus plantarum. It holds 13 reactions and 19 genes.
The model file names no subsystems; reactions are grouped by the subsystem or pathway that their identifiers have in BiGG, VMH, KEGG or MetaCyc, so a group may be only a fragment of its pathway.

reaction | equation | compartment | EC | gene rule | PMID
rxn00772_c: ATP:D-ribose 5-phosphotransferase | ATP + D-Ribose ⇌ ADP + H+ + ribose-5-phosphate | cytosol | 2.7.1.15 | 1590_._335_._peg_._2756 or 1590_._335_._peg_._764 | -
rxn00770_c: ATP:D-ribose-5-phosphate diphosphotransferase | ATP + ribose-5-phosphate ⇌ AMP + H+ + PRPP | cytosol | 2.7.6.1 | 1590_._335_._peg_._1806 or 1590_._335_._peg_._2806 | -
rxn01200_c: Sedoheptulose-7-phosphate:D-glyceraldehyde-3-phosphate glycolaldehyde transferase | Glyceraldehyde3-phosphate + Sedoheptulose7-phosphate ⇌ ribose-5-phosphate + D-Xylulose5-phosphate | cytosol | 2.2.1.1 | 1590_._335_._peg_._1553 or 1590_._335_._peg_._667 | -
rxn00778_c: D-Ribose 1,5-phosphomutase | Ribose 1-phosphate ⇌ ribose-5-phosphate | cytosol | 5.4.2.2, 5.4.2.7 | 1590_._335_._peg_._817 or 1590_._335_._peg_._846 | -
rxn01116_c: D-Ribulose-5-phosphate 3-epimerase | D-Ribulose5-phosphate ⇌ D-Xylulose5-phosphate | cytosol | 5.1.3.1 | 1590_._335_._peg_._116 or 1590_._335_._peg_._1649 | -
rxn01187_c: D-Xylulose 5-phosphate D-glyceraldehyde-3-phosphate-lyase (adding phosphate; acetyl-phosphate-forming) | Phosphate + D-Xylulose5-phosphate → H2O + Glyceraldehyde3-phosphate + Acetylphosphate | cytosol | 4.1.2.22, 4.1.2.9 | 1590_._335_._peg_._1702 or 1590_._335_._peg_._679 | -
rxn01333_c: sedoheptulose-7-phosphate:D-glyceraldehyde-3-phosphate glyceronetransferase | Glyceraldehyde3-phosphate + Sedoheptulose7-phosphate ⇌ D-fructose-6-phosphate + D-Erythrose4-phosphate | cytosol | 2.2.1.2 | 1590_._335_._peg_._668 | -
rxn01123_c: ATP:2-dehydro-3-deoxy-D-gluconate 6-phosphotransferase | ATP + 2-keto-3-deoxygluconate ⇌ ADP + H+ + 2-Keto-3-deoxy-6-phosphogluconate | cytosol | 2.7.1.178, 2.7.1.45 | 1590_._335_._peg_._886 | -
rxn01987_c: Deoxyribokinase | ADP + H+ + deoxyribose-5-phosphate ⇌ ATP + Thyminose | cytosol | 2.7.1.15 | 1590_._335_._peg_._2756 or 1590_._335_._peg_._764 | -
rxn01275_c: ATP:D-Gluconate 6-phosphotransferase | ATP + GLCN ⇌ ADP + H+ + 6-Phospho-D-gluconate | cytosol | 2.7.1.12 | 1590_._335_._peg_._2600 or 1590_._335_._peg_._2600 | -
rxn01115_c: 6-Phospho-D-gluconate:NADP+ 2-oxidoreductase (decarboxylating) | NADP + 6-Phospho-D-gluconate → NADPH + CO2 + D-Ribulose5-phosphate | cytosol | 1.1.1.351, 1.1.1.44 | 1590_._335_._peg_._2601 or 1590_._335_._peg_._43 | -
rxn01975_c: beta-D-Glucose-6-phosphate:NADP+ 1-oxoreductase | NADP + beta-D-Glucose 6-phosphate ⇌ NADPH + H+ + 6-phospho-D-glucono-1-5-lactone | cytosol | 1.1.1.49 | 1590_._335_._peg_._1720 | -
rxn01476_c: 6-Phospho-D-glucono-1,5-lactone lactonohydrolase | H2O + 6-phospho-D-glucono-1-5-lactone → H+ + 6-Phospho-D-gluconate | cytosol | 3.1.1.31 | 1590_._335_._peg_._2979 | -